Pathway: Biosynthesis of secondary metabolites - Gulosibacter sediminis (part 1 of 2)
KEGG pathway gsd01110
Organism: Gulosibacter sediminis (Prokaryotes > Bacteria > Actinomycetota > Gulosibacter)
The steps and any description are KEGG's general ones. This genome's genes are matched to them by orthology.
Class: Pathway map

Valine/isoleucine biosynthesis, pyruvate => valine / 2-oxobutanoate => isoleucine (module M00019, complete in this genome):
Step 1: Pyruvate <=> (S)-2-Acetolactate. (S)-2-Acetolactate + CO2 <=> 2 Pyruvate (R00226, EC 2.2.1.6). Catalysed by acetolactate synthase I/II/III large subunit: M3M28_02075, M3M28_05185, M3M28_11565, M3M28_11800; acetolactate synthase I/III small subunit: ilvN (M3M28_02080).
Step 2: (S)-2-Acetolactate <=> 3-Hydroxy-3-methyl-2-oxobutanoic acid (R05071, EC 1.1.1.86). Catalysed by ketol-acid reductoisomerase: ilvC (M3M28_02085).
Step 3: 3-Hydroxy-3-methyl-2-oxobutanoic acid <=> (R)-2,3-Dihydroxy-3-methylbutanoate. (R)-2,3-Dihydroxy-3-methylbutanoate + NADP+ <=> 3-Hydroxy-3-methyl-2-oxobutanoic acid + NADPH + H+ (R04440, EC 1.1.1.86). Catalysed by ketol-acid reductoisomerase: ilvC.
- Alternative to steps 2-3: (S)-2-Acetolactate => (R)-2,3-Dihydroxy-3-methylbutanoate. (R)-2,3-Dihydroxy-3-methylbutanoate + NADP+ <=> (S)-2-Acetolactate + NADPH + H+ (R04439, EC 1.1.1.86). Catalysed by ketol-acid reductoisomerase: ilvC.
Step 4: (R)-2,3-Dihydroxy-3-methylbutanoate <=> 3-Methyl-2-oxobutanoic acid. (R)-2,3-Dihydroxy-3-methylbutanoate <=> 3-Methyl-2-oxobutanoic acid + H2O (R04441, EC 4.2.1.9). Catalysed by dihydroxy-acid dehydratase: ilvD (M3M28_02070).
Step 5: 3-Methyl-2-oxobutanoic acid <=> L-Valine. L-Valine + 2-Oxoglutarate <=> 3-Methyl-2-oxobutanoic acid + L-Glutamate (R01214, EC 2.6.1.42). Catalysed by branched-chain amino acid aminotransferase: M3M28_02100.
Step 6: New starting compound: 2-Oxobutanoate <=> (S)-2-Aceto-2-hydroxybutanoate. Pyruvate + 2-Oxobutanoate <=> (S)-2-Aceto-2-hydroxybutanoate + CO2 (R08648, EC 2.2.1.6). Catalysed by acetolactate synthase I/II/III large subunit: M3M28_02075, M3M28_05185, M3M28_11565, M3M28_11800; acetolactate synthase I/III small subunit: ilvN.
Step 7: (S)-2-Aceto-2-hydroxybutanoate <=> (R)-3-Hydroxy-3-methyl-2-oxopentanoate (R05069, EC 1.1.1.86). Catalysed by ketol-acid reductoisomerase: ilvC.
Step 8: (R)-3-Hydroxy-3-methyl-2-oxopentanoate <=> (R)-2,3-Dihydroxy-3-methylpentanoate. (R)-2,3-Dihydroxy-3-methylpentanoate + NADP+ <=> (R)-3-Hydroxy-3-methyl-2-oxopentanoate + NADPH + H+ (R05068, EC 1.1.1.86). Catalysed by ketol-acid reductoisomerase: ilvC.
Step 9: (R)-2,3-Dihydroxy-3-methylpentanoate <=> (S)-3-Methyl-2-oxopentanoic acid. (R)-2,3-Dihydroxy-3-methylpentanoate <=> (S)-3-Methyl-2-oxopentanoic acid + H2O (R05070, EC 4.2.1.9). Catalysed by dihydroxy-acid dehydratase: ilvD.
Step 10: (S)-3-Methyl-2-oxopentanoic acid <=> L-Isoleucine. L-Isoleucine + 2-Oxoglutarate <=> (S)-3-Methyl-2-oxopentanoic acid + L-Glutamate (R02199, EC 2.6.1.42). Catalysed by branched-chain amino acid aminotransferase: M3M28_02100.

Histidine biosynthesis, PRPP => histidine (module M00026, complete in this genome):
Step 1: 5-Phospho-alpha-D-ribose 1-diphosphate <=> 1-(5-Phospho-D-ribosyl)-ATP. 1-(5-Phospho-D-ribosyl)-ATP + Diphosphate <=> ATP + 5-Phospho-alpha-D-ribose 1-diphosphate (R01071, EC 2.4.2.17). Catalysed by ATP phosphoribosyltransferase: hisG (M3M28_06745).
Step 2: 1-(5-Phospho-D-ribosyl)-ATP <=> Phosphoribosyl-AMP. 1-(5-Phospho-D-ribosyl)-ATP + H2O <=> Phosphoribosyl-AMP + Diphosphate (R04035, EC 3.6.1.31). Catalysed by phosphoribosyl-ATP pyrophosphohydrolase: M3M28_06750.
Step 3: Phosphoribosyl-AMP <=> 5-(5-Phospho-D-ribosylaminoformimino)-1-(5-phosphoribosyl)-imidazole-4-carboxamide. Phosphoribosyl-AMP + H2O <=> 5-(5-Phospho-D-ribosylaminoformimino)-1-(5-phosphoribosyl)-imidazole-4-carboxamide (R04037, EC 3.5.4.19). Catalysed by phosphoribosyl-AMP cyclohydrolase: hisI (M3M28_06735).
Step 4: 5-(5-Phospho-D-ribosylaminoformimino)-1-(5-phosphoribosyl)-imidazole-4-carboxamide <=> N-(5'-Phospho-D-1'-ribulosylformimino)-5-amino-1-(5''-phospho-D-ribosyl)-4-imidazolecarboxamide (R04640, EC 5.3.1.16). Catalysed by phosphoribosyl isomerase A: priA (M3M28_08250).
Step 5: N-(5'-Phospho-D-1'-ribulosylformimino)-5-amino-1-(5''-phospho-D-ribosyl)-4-imidazolecarboxamide <=> D-erythro-1-(Imidazol-4-yl)glycerol 3-phosphate. N-(5'-Phospho-D-1'-ribulosylformimino)-5-amino-1-(5''-phospho-D-ribosyl)-4-imidazolecarboxamide + L-Glutamine <=> D-erythro-1-(Imidazol-4-yl)glycerol 3-phosphate + 1-(5'-Phosphoribosyl)-5-amino-4-imidazolecarboxamide + L-Glutamate (R04558, EC 4.3.2.10). Catalysed by imidazole glycerol-phosphate synthase subunit HisF: hisF (M3M28_06740); imidazole glycerol-phosphate synthase subunit HisH: M3M28_08260.
Step 6: D-erythro-1-(Imidazol-4-yl)glycerol 3-phosphate <=> 3-(Imidazol-4-yl)-2-oxopropyl phosphate. D-erythro-1-(Imidazol-4-yl)glycerol 3-phosphate <=> 3-(Imidazol-4-yl)-2-oxopropyl phosphate + H2O (R03457, EC 4.2.1.19). Catalysed by imidazoleglycerol-phosphate dehydratase: hisB (M3M28_08265).
Step 7: 3-(Imidazol-4-yl)-2-oxopropyl phosphate <=> L-Histidinol phosphate. L-Histidinol phosphate + 2-Oxoglutarate <=> 3-(Imidazol-4-yl)-2-oxopropyl phosphate + L-Glutamate (R03243, EC 2.6.1.9). Catalysed by histidinol-phosphate aminotransferase: M3M28_08270, M3M28_12150.
Step 8: L-Histidinol phosphate <=> L-Histidinol. L-Histidinol phosphate + H2O <=> L-Histidinol + Orthophosphate (R03013, EC 3.1.3.15). Catalysed by histidinol-phosphatase: M3M28_05380.
Step 9: L-Histidinol <=> L-Histidinal. L-Histidinol + NAD+ <=> L-Histidinal + NADH + H+ (R03012, EC 1.1.1.23). Catalysed by histidinol dehydrogenase: hisD (M3M28_07320).
Step 10: L-Histidinal <=> L-Histidine. L-Histidinal + H2O + NAD+ <=> L-Histidine + NADH + H+ (R01163, EC 1.1.1.23). Catalysed by histidinol dehydrogenase: hisD.

C5 isoprenoid biosynthesis, non-mevalonate pathway (module M00096, complete in this genome):
Step 1: D-Glyceraldehyde 3-phosphate + Pyruvate <=> 1-Deoxy-D-xylulose 5-phosphate. Pyruvate + D-Glyceraldehyde 3-phosphate <=> 1-Deoxy-D-xylulose 5-phosphate + CO2 (R05636, EC 2.2.1.7). Catalysed by 1-deoxy-D-xylulose-5-phosphate synthase: dxs (M3M28_07080).
Step 2: 1-Deoxy-D-xylulose 5-phosphate <=> 2-C-Methyl-D-erythritol 4-phosphate. 2-C-Methyl-D-erythritol 4-phosphate + NADP+ <=> 1-Deoxy-D-xylulose 5-phosphate + NADPH + H+ (R05688, EC 1.1.1.267). Catalysed by 1-deoxy-D-xylulose-5-phosphate reductoisomerase: M3M28_05625.
Step 3: 2-C-Methyl-D-erythritol 4-phosphate <=> 4-(Cytidine 5'-diphospho)-2-C-methyl-D-erythritol. 2-C-Methyl-D-erythritol 4-phosphate + CTP <=> 4-(Cytidine 5'-diphospho)-2-C-methyl-D-erythritol + Diphosphate (R05633, EC 2.7.7.60). Catalysed by 2-C-methyl-D-erythritol 4-phosphate cytidylyltransferase / 2-C-methyl-D-erythritol 2,4-cyclodiphosphate synthase: ispD (M3M28_03550).
Step 4: 4-(Cytidine 5'-diphospho)-2-C-methyl-D-erythritol <=> 2-Phospho-4-(cytidine 5'-diphospho)-2-C-methyl-D-erythritol. 4-(Cytidine 5'-diphospho)-2-C-methyl-D-erythritol + ATP <=> 2-Phospho-4-(cytidine 5'-diphospho)-2-C-methyl-D-erythritol + ADP (R05634, EC 2.7.1.148). Catalysed by 4-diphosphocytidyl-2-C-methyl-D-erythritol kinase: M3M28_04320.
Step 5: 2-Phospho-4-(cytidine 5'-diphospho)-2-C-methyl-D-erythritol <=> 2-C-Methyl-D-erythritol 2,4-cyclodiphosphate. 2-Phospho-4-(cytidine 5'-diphospho)-2-C-methyl-D-erythritol <=> 2-C-Methyl-D-erythritol 2,4-cyclodiphosphate + CMP (R05637, EC 4.6.1.12). Catalysed by 2-C-methyl-D-erythritol 4-phosphate cytidylyltransferase / 2-C-methyl-D-erythritol 2,4-cyclodiphosphate synthase: ispD.
Step 6: 2-C-Methyl-D-erythritol 2,4-cyclodiphosphate <=> 1-Hydroxy-2-methyl-2-butenyl 4-diphosphate. 2-C-Methyl-D-erythritol 2,4-cyclodiphosphate + 2 Reduced ferredoxin <=> 1-Hydroxy-2-methyl-2-butenyl 4-diphosphate + H2O + 2 Oxidized ferredoxin (R08689, EC 1.17.7.1). Catalysed by (E)-4-hydroxy-3-methylbut-2-enyl-diphosphate synthase: ispG (M3M28_05635). Alternatively: 1-Hydroxy-2-methyl-2-butenyl 4-diphosphate + H2O + Oxidized flavodoxin <=> 2-C-Methyl-D-erythritol 2,4-cyclodiphosphate + Reduced flavodoxin (R10859, EC 1.17.7.3). Catalysed by (E)-4-hydroxy-3-methylbut-2-enyl-diphosphate synthase: ispG.
Step 7: 1-Hydroxy-2-methyl-2-butenyl 4-diphosphate <=> Isopentenyl diphosphate. 1-Hydroxy-2-methyl-2-butenyl 4-diphosphate + 2 Reduced ferredoxin + 2 H+ <=> Isopentenyl diphosphate + 2 Oxidized ferredoxin + H2O (R05884, EC 1.17.7.4). Catalysed by 4-hydroxy-3-methylbut-2-en-1-yl diphosphate reductase: M3M28_04750.
Step 8: Isopentenyl diphosphate <=> Dimethylallyl diphosphate (R01123, EC 5.3.3.2). Catalysed by isopentenyl-diphosphate Delta-isomerase: idi (M3M28_03095).

Tryptophan biosynthesis, chorismate => tryptophan (module M00023, complete in this genome):
Step 1: Chorismate <=> Anthranilate. Chorismate + Ammonia <=> Anthranilate + Pyruvate + H2O (R00985, EC 4.1.3.27). Catalysed by anthranilate synthase: M3M28_09395. Alternatively: Chorismate + L-Glutamine <=> Anthranilate + Pyruvate + L-Glutamate (R00986, EC 4.1.3.27). Catalysed by anthranilate synthase: M3M28_09395.
Step 2: Anthranilate <=> N-(5-Phospho-D-ribosyl)anthranilate. N-(5-Phospho-D-ribosyl)anthranilate + Diphosphate <=> Anthranilate + 5-Phospho-alpha-D-ribose 1-diphosphate (R01073, EC 2.4.2.18). Catalysed by anthranilate phosphoribosyltransferase: trpD (M3M28_07215).
Step 3: N-(5-Phospho-D-ribosyl)anthranilate <=> 1-(2-Carboxyphenylamino)-1-deoxy-D-ribulose 5-phosphate (R03509, EC 5.3.1.24). Catalysed by phosphoribosyl isomerase A: priA.
Step 4: 1-(2-Carboxyphenylamino)-1-deoxy-D-ribulose 5-phosphate <=> Indoleglycerol phosphate. 1-(2-Carboxyphenylamino)-1-deoxy-D-ribulose 5-phosphate <=> Indoleglycerol phosphate + CO2 + H2O (R03508, EC 4.1.1.48). Catalysed by indole-3-glycerol phosphate synthase: trpC (M3M28_06720).
Step 5: Indoleglycerol phosphate <=> L-Tryptophan. L-Serine + Indoleglycerol phosphate <=> L-Tryptophan + D-Glyceraldehyde 3-phosphate + H2O (R02722, EC 4.2.1.20). Catalysed by tryptophan synthase alpha chain: trpA (M3M28_06710); tryptophan synthase beta chain: trpB (M3M28_06715).

Threonine biosynthesis, aspartate => homoserine => threonine (module M00018, complete in this genome):
Step 1: L-Aspartate <=> 4-Phospho-L-aspartate. ATP + L-Aspartate <=> ADP + 4-Phospho-L-aspartate (R00480, EC 2.7.2.4). Catalysed by aspartate kinase: M3M28_10720.
Step 2: 4-Phospho-L-aspartate <=> L-Aspartate 4-semialdehyde. L-Aspartate 4-semialdehyde + Orthophosphate + NADP+ <=> 4-Phospho-L-aspartate + NADPH + H+ (R02291, EC 1.2.1.11). Catalysed by aspartate-semialdehyde dehydrogenase: M3M28_10715.
Step 3: L-Aspartate 4-semialdehyde <=> L-Homoserine. L-Homoserine + NAD+ <=> L-Aspartate 4-semialdehyde + NADH + H+ (R01773, EC 1.1.1.3). Catalysed by homoserine dehydrogenase: M3M28_05510. Alternatively: L-Homoserine + NADP+ <=> L-Aspartate 4-semialdehyde + NADPH + H+ (R01775, EC 1.1.1.3). Catalysed by homoserine dehydrogenase: M3M28_05510.
Step 4: L-Homoserine <=> O-Phospho-L-homoserine. ATP + L-Homoserine <=> ADP + O-Phospho-L-homoserine (R01771, EC 2.7.1.39). Catalysed by homoserine kinase: thrB (M3M28_05515).
Step 5: O-Phospho-L-homoserine <=> L-Threonine. O-Phospho-L-homoserine + H2O <=> L-Threonine + Orthophosphate (R01466, EC 4.2.3.1). Catalysed by threonine synthase: thrC (M3M28_04075).

Leucine biosynthesis, 2-oxoisovalerate => 2-oxoisocaproate (module M00432, complete in this genome):
Step 1: 3-Methyl-2-oxobutanoic acid + Acetyl-CoA <=> alpha-Isopropylmalate. alpha-Isopropylmalate + CoA <=> Acetyl-CoA + 3-Methyl-2-oxobutanoic acid + H2O (R01213, EC 2.3.3.13). Catalysed by 2-isopropylmalate synthase: leuA (M3M28_05860).
Step 2: alpha-Isopropylmalate <=> (2R,3S)-3-Isopropylmalate. alpha-Isopropylmalate <=> 2-Isopropylmaleate + H2O (R03968, EC 4.2.1.33). Catalysed by 3-isopropylmalate/(R)-2-methylmalate dehydratase large subunit: leuC (M3M28_02385); 3-isopropylmalate/(R)-2-methylmalate dehydratase small subunit: leuD (M3M28_02390). Then: (2R,3S)-3-Isopropylmalate <=> 2-Isopropylmaleate + H2O (R04001, EC 4.2.1.33). Catalysed by 3-isopropylmalate/(R)-2-methylmalate dehydratase large subunit: leuC; 3-isopropylmalate/(R)-2-methylmalate dehydratase small subunit: leuD.
Step 3: (2R,3S)-3-Isopropylmalate => 4-Methyl-2-oxopentanoate. (2R,3S)-3-Isopropylmalate + NAD+ <=> (2S)-2-Isopropyl-3-oxosuccinate + NADH + H+ (R04426, EC 1.1.1.85). Catalysed by 3-isopropylmalate dehydrogenase: M3M28_02095. Then: 4-Methyl-2-oxopentanoate + CO2 <=> (2S)-2-Isopropyl-3-oxosuccinate (R01652). Non-enzymatic.

dTDP-L-Rha biosynthesis, Glc-1P => dTDP-L-Rha (module M00793, complete in this genome):
Step 1: D-Glucose 1-phosphate <=> dTDP-glucose. dTTP + D-Glucose 1-phosphate <=> Diphosphate + dTDP-glucose (R02328, EC 2.7.7.24). Catalysed by glucose-1-phosphate thymidylyltransferase: rfbA (M3M28_10130).
Step 2: dTDP-glucose <=> dTDP-4-oxo-6-deoxy-D-glucose. dTDP-glucose <=> dTDP-4-oxo-6-deoxy-D-glucose + H2O (R06513, EC 4.2.1.46). Catalysed by dTDP-glucose 4,6-dehydratase: rfbB (M3M28_10190).
Step 3: dTDP-4-oxo-6-deoxy-D-glucose <=> dTDP-4-dehydro-beta-L-rhamnose (R06514, EC 5.1.3.13). Catalysed by dTDP-4-dehydrorhamnose 3,5-epimerase: M3M28_10135.
Step 4: dTDP-4-dehydro-beta-L-rhamnose <=> dTDP-L-rhamnose. dTDP-L-rhamnose + NADP+ <=> dTDP-4-dehydro-beta-L-rhamnose + NADPH + H+ (R02777, EC 1.1.1.133). Catalysed by dTDP-4-dehydrorhamnose reductase: rfbD (M3M28_10195).

C10-C20 isoprenoid biosynthesis, bacteria (module M00364, complete in this genome):
Step 1: Dimethylallyl diphosphate + Isopentenyl diphosphate <=> Geranyl diphosphate. Dimethylallyl diphosphate + Isopentenyl diphosphate <=> Diphosphate + Geranyl diphosphate (R01658, EC 2.5.1.1). Catalysed by geranylgeranyl diphosphate synthase, type I: M3M28_07430; geranylgeranyl diphosphate synthase, type II: M3M28_03090.
Step 2: Geranyl diphosphate + Isopentenyl diphosphate <=> trans,trans-Farnesyl diphosphate. Geranyl diphosphate + Isopentenyl diphosphate <=> Diphosphate + trans,trans-Farnesyl diphosphate (R02003, EC 2.5.1.10). Catalysed by geranylgeranyl diphosphate synthase, type I: M3M28_07430; geranylgeranyl diphosphate synthase, type II: M3M28_03090.
Step 3: trans,trans-Farnesyl diphosphate + Isopentenyl diphosphate <=> Geranylgeranyl diphosphate. trans,trans-Farnesyl diphosphate + Isopentenyl diphosphate <=> Diphosphate + Geranylgeranyl diphosphate (R02061, EC 2.5.1.29). Catalysed by geranylgeranyl diphosphate synthase, type I: M3M28_07430; geranylgeranyl diphosphate synthase, type II: M3M28_03090.

Cysteine biosynthesis, serine => cysteine (module M00021, complete in this genome):
Step 1: L-Serine <=> O-Acetyl-L-serine. L-Serine + Acetyl-CoA <=> O-Acetyl-L-serine + CoA (R00586, EC 2.3.1.30). Catalysed by serine O-acetyltransferase: cysE (M3M28_05530).
Step 2: O-Acetyl-L-serine + Hydrogen sulfide <=> L-Cysteine. O-Acetyl-L-serine + Hydrogen sulfide <=> L-Cysteine + Acetate (R00897, EC 2.5.1.47). Catalysed by cysteine synthase: cysK (M3M28_05535).

Heme biosynthesis, plants and bacteria, glutamate => heme (module M00121, partly present):
Step 1: L-Glutamate <=> L-Glutamyl-tRNA(Glu). tRNA(Glu) + L-Glutamate + ATP <=> L-Glutamyl-tRNA(Glu) + Diphosphate + AMP (R05578, EC 6.1.1.17). Catalysed by glutamyl-tRNA synthetase: gltX (M3M28_02145).
Step 2: L-Glutamyl-tRNA(Glu) <=> (S)-4-Amino-5-oxopentanoate. L-Glutamyl-tRNA(Glu) + NADPH + H+ <=> (S)-4-Amino-5-oxopentanoate + tRNA(Glu) + NADP+ (R04109, EC 1.2.1.70). Catalysed by glutamyl-tRNA reductase: M3M28_12645.
Step 3: (S)-4-Amino-5-oxopentanoate <=> 5-Aminolevulinate. 5-Aminolevulinate <=> (S)-4-Amino-5-oxopentanoate (R02272, EC 5.4.3.8). Catalysed by glutamate-1-semialdehyde 2,1-aminomutase: M3M28_00880, M3M28_10340, M3M28_12685.
Step 4: 5-Aminolevulinate <=> Porphobilinogen. 2 5-Aminolevulinate <=> Porphobilinogen + 2 H2O (R00036, EC 4.2.1.24). Catalysed by porphobilinogen synthase: hemB (M3M28_12680).
Step 5: Porphobilinogen <=> Hydroxymethylbilane. 4 Porphobilinogen + H2O <=> Hydroxymethylbilane + 4 Ammonia (R00084, EC 2.5.1.61). Catalysed by hydroxymethylbilane synthase: hemC (M3M28_12670).
Step 6: Hydroxymethylbilane <=> Uroporphyrinogen III. Hydroxymethylbilane <=> Uroporphyrinogen III + H2O (R03165, EC 4.2.1.75). Catalysed by uroporphyrinogen III methyltransferase / synthase: M3M28_11645.
Step 7: Uroporphyrinogen III <=> Coproporphyrinogen III. Uroporphyrinogen III <=> Coproporphyrinogen III + 4 CO2 (R03197, EC 4.1.1.37). Catalysed by uroporphyrinogen decarboxylase: hemE (M3M28_12650).
Step 8: Coproporphyrinogen III <=> Protoporphyrinogen IX. Reaction R03220 or R06895. No gene is listed for this step.
Step 9: Protoporphyrinogen IX => Protoporphyrin. Reaction R03222 or R09489 or R12605. No gene is listed for this step.
Step 10: Protoporphyrin <=> Heme. Protoporphyrin + Fe2+ <=> Heme + 2 H+ (R00310, EC 4.98.1.1). Catalysed by protoporphyrin/coproporphyrin ferrochelatase: M3M28_12665.

Lysine biosynthesis, DAP aminotransferase pathway, aspartate => lysine (module M00527, partly present):
Step 1: L-Aspartate <=> 4-Phospho-L-aspartate. Reaction R00480 (M3M28_10720), as in step 1 of module M00018.
Step 2: 4-Phospho-L-aspartate <=> L-Aspartate 4-semialdehyde. Reaction R02291 (M3M28_10715), as in step 2 of module M00018.
Step 3: L-Aspartate 4-semialdehyde <=> (2S,4S)-4-Hydroxy-2,3,4,5-tetrahydrodipicolinate. L-Aspartate 4-semialdehyde + Pyruvate <=> (2S,4S)-4-Hydroxy-2,3,4,5-tetrahydrodipicolinate + H2O (R10147, EC 4.3.3.7). Catalysed by 4-hydroxy-tetrahydrodipicolinate synthase: M3M28_01035, dapA (M3M28_08425), M3M28_08865.
Step 4: (2S,4S)-4-Hydroxy-2,3,4,5-tetrahydrodipicolinate <=> 2,3,4,5-Tetrahydrodipicolinate. 2,3,4,5-Tetrahydrodipicolinate + NAD+ + H2O <=> (2S,4S)-4-Hydroxy-2,3,4,5-tetrahydrodipicolinate + NADH + H+ (R04198, EC 1.17.1.8). Catalysed by 4-hydroxy-tetrahydrodipicolinate reductase: dapB (M3M28_05785). Alternatively: 2,3,4,5-Tetrahydrodipicolinate + NADP+ + H2O <=> (2S,4S)-4-Hydroxy-2,3,4,5-tetrahydrodipicolinate + NADPH + H+ (R04199, EC 1.17.1.8). Catalysed by 4-hydroxy-tetrahydrodipicolinate reductase: dapB.
Step 5: 2,3,4,5-Tetrahydrodipicolinate <=> LL-2,6-Diaminoheptanedioate. Reaction R07613. No gene is listed for this step.
Step 6: LL-2,6-Diaminoheptanedioate <=> meso-2,6-Diaminoheptanedioate (R02735, EC 5.1.1.7). Catalysed by diaminopimelate epimerase: dapF (M3M28_08310).
Step 7: meso-2,6-Diaminoheptanedioate <=> L-Lysine. meso-2,6-Diaminoheptanedioate <=> L-Lysine + CO2 (R00451, EC 4.1.1.20). Catalysed by diaminopimelate decarboxylase: lysA (M3M28_05505), M3M28_09795, lysA (M3M28_10385).

Menaquinone biosynthesis, chorismate (+ polyprenyl-PP) => menaquinol (module M00116, partly present):
Step 1: Chorismate <=> Isochorismate (R01717, EC 5.4.4.2). Catalysed by menaquinone-specific isochorismate synthase: M3M28_11160.
Step 2: Isochorismate <=> 2-Succinyl-5-enolpyruvyl-6-hydroxy-3-cyclohexene-1-carboxylate. Isochorismate + 2-Oxoglutarate <=> 2-Succinyl-5-enolpyruvyl-6-hydroxy-3-cyclohexene-1-carboxylate + CO2 (R08165, EC 2.2.1.9). Catalysed by 2-succinyl-5-enolpyruvyl-6-hydroxy-3-cyclohexene-1-carboxylate synthase: menD (M3M28_11180).
Step 3: 2-Succinyl-5-enolpyruvyl-6-hydroxy-3-cyclohexene-1-carboxylate <=> (1R,6R)-6-Hydroxy-2-succinylcyclohexa-2,4-diene-1-carboxylate. Reaction R08166. No gene is listed for this step.
Step 4: (1R,6R)-6-Hydroxy-2-succinylcyclohexa-2,4-diene-1-carboxylate <=> 2-Succinylbenzoate. 2-Succinylbenzoate + H2O <=> (1R,6R)-6-Hydroxy-2-succinylcyclohexa-2,4-diene-1-carboxylate (R04031, EC 4.2.1.113). Catalysed by o-succinylbenzoate synthase: menC (M3M28_00330), M3M28_11215.
Step 5: 2-Succinylbenzoate <=> 2-Succinylbenzoyl-CoA. ATP + 2-Succinylbenzoate + CoA <=> AMP + Diphosphate + 2-Succinylbenzoyl-CoA (R04030, EC 6.2.1.26). Catalysed by o-succinylbenzoate---CoA ligase: M3M28_11200.
Step 6: 2-Succinylbenzoyl-CoA <=> 1,4-Dihydroxy-2-naphthoyl-CoA. 2-Succinylbenzoyl-CoA <=> 1,4-Dihydroxy-2-naphthoyl-CoA + H2O (R07263, EC 4.1.3.36). Catalysed by naphthoate synthase: M3M28_11205.
Step 7: 1,4-Dihydroxy-2-naphthoyl-CoA <=> 1,4-Dihydroxy-2-naphthoate. Reaction R07262. No gene is listed for this step.
Step 8: 1,4-Dihydroxy-2-naphthoate + all-trans-Polyprenyl diphosphate <=> Demethylmenaquinol. all-trans-Polyprenyl diphosphate + 1,4-Dihydroxy-2-naphthoate <=> Demethylmenaquinol + Diphosphate + CO2 (R10757, EC 2.5.1.74). Catalysed by 1,4-dihydroxy-2-naphthoate polyprenyltransferase: M3M28_11195.
Step 9: Demethylmenaquinol <=> Menaquinol. Demethylmenaquinol + S-Adenosyl-L-methionine <=> Menaquinol + S-Adenosyl-L-homocysteine (R09736, EC 2.1.1.163). Catalysed by demethylmenaquinone methyltransferase / 2-methoxy-6-polyprenyl-1,4-benzoquinol methylase: M3M28_11155.

Shikimate pathway, phosphoenolpyruvate + erythrose-4P => chorismate (module M00022, partly present):
Step 1: Phosphoenolpyruvate + D-Erythrose 4-phosphate <=> 2-Dehydro-3-deoxy-D-arabino-heptonate 7-phosphate. Phosphoenolpyruvate + D-Erythrose 4-phosphate + H2O <=> 2-Dehydro-3-deoxy-D-arabino-heptonate 7-phosphate + Orthophosphate (R01826, EC 2.5.1.54). Catalysed by 3-deoxy-7-phosphoheptulonate synthase: M3M28_07445.
Step 2: 2-Dehydro-3-deoxy-D-arabino-heptonate 7-phosphate <=> 3-Dehydroquinate. 2-Dehydro-3-deoxy-D-arabino-heptonate 7-phosphate <=> 3-Dehydroquinate + Orthophosphate (R03083, EC 4.2.3.4). Catalysed by 3-dehydroquinate synthase: aroB (M3M28_06840).
Step 3: 3-Dehydroquinate <=> 3-Dehydroshikimate. Reaction R03084. No gene is listed for this step.
Step 4: 3-Dehydroshikimate <=> Shikimate. Reaction R02413. No gene is listed for this step.
Step 5: Shikimate <=> Shikimate 3-phosphate. ATP + Shikimate <=> ADP + Shikimate 3-phosphate (R02412, EC 2.7.1.71). Catalysed by shikimate kinase: M3M28_06845.
Step 6: Shikimate 3-phosphate <=> 5-O-(1-Carboxyvinyl)-3-phosphoshikimate. Phosphoenolpyruvate + Shikimate 3-phosphate <=> Orthophosphate + 5-O-(1-Carboxyvinyl)-3-phosphoshikimate (R03460, EC 2.5.1.19). Catalysed by 3-phosphoshikimate 1-carboxyvinyltransferase: aroA (M3M28_05390).
Step 7: 5-O-(1-Carboxyvinyl)-3-phosphoshikimate <=> Chorismate. 5-O-(1-Carboxyvinyl)-3-phosphoshikimate <=> Chorismate + Orthophosphate (R01714, EC 4.2.3.5). Catalysed by chorismate synthase: aroC (M3M28_06850).

Glyoxylate cycle (module M00012, partly present):
Step 1: Acetyl-CoA + Oxaloacetate <=> Citrate. Citrate + CoA <=> Acetyl-CoA + H2O + Oxaloacetate (R00351, EC 2.3.3.1). Catalysed by citrate synthase: M3M28_02615, M3M28_04985.
Step 2: Citrate <=> cis-Aconitate. Citrate <=> cis-Aconitate + H2O (R01325, EC 4.2.1.3). Catalysed by aconitate hydratase: acnA (M3M28_07085).
Step 3: cis-Aconitate <=> Isocitrate. Isocitrate <=> cis-Aconitate + H2O (R01900, EC 4.2.1.3). Catalysed by aconitate hydratase: acnA.
Step 4: Isocitrate <=> Glyoxylate. Isocitrate <=> Succinate + Glyoxylate (R00479, EC 4.1.3.1). Catalysed by isocitrate/methylisocitrate lyase: aceA (M3M28_09525).
Step 5: Acetyl-CoA + Glyoxylate <=> (S)-Malate. (S)-Malate + CoA <=> Acetyl-CoA + H2O + Glyoxylate (R00472, EC 2.3.3.9). Catalysed by malate synthase: aceB (M3M28_09520).
Step 6: (S)-Malate <=> Oxaloacetate. Reaction R00342. No gene is listed for this step.

Trehalose biosynthesis, D-glucose-1P => trehalose (module M00565, partly present):
Step 1: D-Glucose 1-phosphate <=> ADP-glucose. ATP + D-Glucose 1-phosphate <=> Diphosphate + ADP-glucose (R00948, EC 2.7.7.27). Catalysed by glucose-1-phosphate adenylyltransferase: glgC (M3M28_06425).
Step 2: ADP-glucose <=> Amylose. Reaction R02421. No gene is listed for this step.
Step 3: Amylose <=> Starch (R02110, EC 2.4.1.18). Catalysed by 1,4-alpha-glucan branching enzyme: glgB (M3M28_02850).
Step 4: Starch <=> Maltodextrin. Starch + n H2O <=> (n+1) Maltodextrin (R11261, EC 3.2.1.68). Catalysed by isoamylase: glgX (M3M28_02860), glgX (M3M28_02990).
Step 5: Maltodextrin <=> 1-alpha-D-[(1->4)-alpha-D-Glucosyl](n-1)-alpha-D-glucopyranoside (R01824, EC 5.4.99.15). Catalysed by (1->4)-alpha-D-glucan 1-alpha-D-glucosylmutase: treY (M3M28_02985).
Step 6: 1-alpha-D-[(1->4)-alpha-D-Glucosyl](n-1)-alpha-D-glucopyranoside <=> alpha,alpha-Trehalose. 1-alpha-D-[(1->4)-alpha-D-Glucosyl](n-1)-alpha-D-glucopyranoside + H2O <=> alpha,alpha-Trehalose + Maltodextrin (R11256, EC 3.2.1.141). Catalysed by maltooligosyltrehalose trehalohydrolase: treZ (M3M28_02980).

Ornithine-ammonia cycle (module M00978, partly present):
Step 1: Ammonia <=> L-Glutamine. ATP + L-Glutamate + Ammonia <=> ADP + Orthophosphate + L-Glutamine (R00253, EC 6.3.1.2). Catalysed by glutamine synthetase: M3M28_01615, M3M28_06120, glnA (M3M28_06160), M3M28_09750.
Step 2: L-Glutamine <=> Carbamoyl phosphate. 2 ATP + L-Glutamine + HCO3- + H2O <=> 2 ADP + Orthophosphate + L-Glutamate + Carbamoyl phosphate (R00575, EC 6.3.5.5). Catalysed by carbamoyl-phosphate synthase large subunit: carB (M3M28_06800), M3M28_09805; carbamoyl-phosphate synthase small subunit: carA (M3M28_06805).
Step 3: Carbamoyl phosphate <=> L-Citrulline. Carbamoyl phosphate + L-Ornithine <=> Orthophosphate + L-Citrulline (R01398, EC 2.1.3.3). Catalysed by ornithine carbamoyltransferase: argF (M3M28_08155).
Step 4: L-Citrulline <=> N-(L-Arginino)succinate. ATP + L-Citrulline + L-Aspartate <=> AMP + Diphosphate + N-(L-Arginino)succinate (R01954, EC 6.3.4.5). Catalysed by argininosuccinate synthase: M3M28_08150.
Step 5: N-(L-Arginino)succinate <=> L-Arginine. N-(L-Arginino)succinate <=> Fumarate + L-Arginine (R01086, EC 4.3.2.1). Catalysed by argininosuccinate lyase: argH (M3M28_08145).
Step 6: L-Arginine <=> CO2 + Ammonia. Reaction R13308. No gene is listed for this step.

Pantothenate biosynthesis, valine/L-aspartate => pantothenate (module M00119, partly present):
Step 1: L-Valine <=> 3-Methyl-2-oxobutanoic acid. Reaction R01214 (M3M28_02100), as in step 5 of module M00019.
Step 2: 3-Methyl-2-oxobutanoic acid <=> 2-Dehydropantoate. 5,10-Methylenetetrahydrofolate + 3-Methyl-2-oxobutanoic acid + H2O <=> Tetrahydrofolate + 2-Dehydropantoate (R01226, EC 2.1.2.11). Catalysed by 3-methyl-2-oxobutanoate hydroxymethyltransferase: panB (M3M28_06115).
Step 3: 2-Dehydropantoate <=> (R)-Pantoate. (R)-Pantoate + NADP+ <=> 2-Dehydropantoate + NADPH + H+ (R02472, EC 1.1.1.169). Catalysed by 2-dehydropantoate 2-reductase: M3M28_05700.
Step 4: New starting compound: L-Aspartate <=> beta-Alanine. Reaction R00489. No gene is listed for this step.
Step 5: (R)-Pantoate + beta-Alanine <=> Pantothenate. ATP + (R)-Pantoate + beta-Alanine <=> AMP + Diphosphate + Pantothenate (R02473, EC 6.3.2.1). Catalysed by pantoate--beta-alanine ligase: panC (M3M28_01175).

Phenylalanine biosynthesis, chorismate => phenylpyruvate => phenylalanine (module M00024, partly present):
Step 1: Chorismate <=> Prephenate (R01715, EC 5.4.99.5). Catalysed by chorismate mutase: M3M28_00200.
Step 2: Prephenate <=> Phenylpyruvate. Prephenate <=> Phenylpyruvate + H2O + CO2 (R01373, EC 4.2.1.51, 4.2.1.91). Catalysed by cyclohexadienyl dehydratase: M3M28_03170; prephenate dehydratase: pheA (M3M28_11575).
Step 3: Phenylpyruvate <=> L-Phenylalanine. L-Phenylalanine + 2-Oxoglutarate <=> Phenylpyruvate + L-Glutamate (R00694, EC 2.6.1.1, 2.6.1.9). Catalysed by aspartate aminotransferase: M3M28_10950; histidinol-phosphate aminotransferase: M3M28_08270, M3M28_12150.

Further reactions:
- OPC8-CoA <=> trans-2-Enoyl-OPC8-CoA. OPC8-CoA + FAD <=> trans-2-Enoyl-OPC8-CoA + FADH2 (R07888, EC 1.3.3.6). Catalysed by acyl-CoA oxidase: M3M28_00690.
- 3-Oxo-OPC8-CoA <=> OPC6-CoA. OPC6-CoA + Acetyl-CoA <=> CoA + 3-Oxo-OPC8-CoA (R07891, EC 2.3.1.16). Catalysed by acetyl-CoA acyltransferase: M3M28_03875, M3M28_07065.
- OPC6-CoA <=> trans-2-Enoyl-OPC6-CoA. OPC6-CoA + FAD <=> trans-2-Enoyl-OPC6-CoA + FADH2 (R07892, EC 1.3.3.6). Catalysed by acyl-CoA oxidase: M3M28_00690.
- 3-Oxo-OPC6-CoA <=> OPC4-CoA. OPC4-CoA + Acetyl-CoA <=> CoA + 3-Oxo-OPC6-CoA (R07895, EC 2.3.1.16). Catalysed by acetyl-CoA acyltransferase: M3M28_03875, M3M28_07065.
- OPC4-CoA <=> trans-2-Enoyl-OPC4-CoA. OPC4-CoA + FAD <=> trans-2-Enoyl-OPC4-CoA + FADH2 (R07896, EC 1.3.3.6). Catalysed by acyl-CoA oxidase: M3M28_00690.
- 3-Oxo-OPC4-CoA <=> (+)-7-Isojasmonic acid CoA. (+)-7-Isojasmonic acid CoA + Acetyl-CoA <=> CoA + 3-Oxo-OPC4-CoA (R07899, EC 2.3.1.16). Catalysed by acetyl-CoA acyltransferase: M3M28_03875, M3M28_07065.
- Acetyl-CoA <=> Acetoacetyl-CoA. 2 Acetyl-CoA <=> CoA + Acetoacetyl-CoA (R00238, EC 2.3.1.16, 2.3.1.9). Catalysed by acetyl-CoA C-acetyltransferase: M3M28_01505; acetyl-CoA acyltransferase: M3M28_03875, M3M28_07065.
- 2-Phosphoglycolate <=> Glycolate. 2-Phosphoglycolate + H2O <=> Glycolate + Orthophosphate (R01334, EC 3.1.3.18). Catalysed by phosphoglycolate phosphatase: M3M28_11690.
- Glycolate + Oxygen <=> Glyoxylate + Hydrogen peroxide (R00475, EC 1.1.3.15). Catalysed by glycolate dehydrogenase FAD-linked subunit: M3M28_11625.
- Hydrogen peroxide <=> Oxygen. 2 Hydrogen peroxide <=> Oxygen + 2 H2O (R00009, EC 1.11.1.6). Catalysed by catalase: M3M28_09985.
- Glyoxylate + L-Glutamate <=> 2-Oxoglutarate + Glycine. Glycine + 2-Oxoglutarate <=> Glyoxylate + L-Glutamate (R00372, EC 2.6.1.-). Catalysed by 2-aminoadipate transaminase: M3M28_12315.
- Glycine <=> L-Serine. 5,10-Methylenetetrahydrofolate + Glycine + H2O <=> Tetrahydrofolate + L-Serine (R00945, EC 2.1.2.1). Catalysed by glycine hydroxymethyltransferase: M3M28_09350.
- Glycine <=> Ammonia. Glycine + Tetrahydrofolate + NAD+ <=> 5,10-Methylenetetrahydrofolate + Ammonia + CO2 + NADH + H+ (R01221, EC 1.4.1.27). Catalysed by dihydrolipoyl dehydrogenase: lpdA (M3M28_06185).
- 2,5-Diamino-6-(5-phospho-D-ribosylamino)pyrimidin-4(3H)-one <=> 5-Amino-6-(5'-phosphoribosylamino)uracil. 2,5-Diamino-6-(5-phospho-D-ribosylamino)pyrimidin-4(3H)-one + H2O <=> 5-Amino-6-(5'-phosphoribosylamino)uracil + Ammonia (R03459, EC 3.5.4.26). Catalysed by diaminohydroxyphosphoribosylaminopyrimidine deaminase / 5-amino-6-(5-phosphoribosylamino)uracil reductase: ribD (M3M28_02555).
- 5-Amino-6-(5'-phosphoribosylamino)uracil <=> 5-Amino-6-(5'-phospho-D-ribitylamino)uracil. 5-Amino-6-(5'-phospho-D-ribitylamino)uracil + NADP+ <=> 5-Amino-6-(5'-phosphoribosylamino)uracil + NADPH + H+ (R03458, EC 1.1.1.193). Catalysed by diaminohydroxyphosphoribosylaminopyrimidine deaminase / 5-amino-6-(5-phosphoribosylamino)uracil reductase: ribD.
- 5-Amino-6-(1-D-ribitylamino)uracil + L-3,4-Dihydroxybutan-2-one 4-phosphate <=> 6,7-Dimethyl-8-(D-ribityl)lumazine. 5-Amino-6-(1-D-ribitylamino)uracil + L-3,4-Dihydroxybutan-2-one 4-phosphate <=> 6,7-Dimethyl-8-(D-ribityl)lumazine + 2 H2O + Orthophosphate (R04457, EC 2.5.1.78). Catalysed by 6,7-dimethyl-8-ribityllumazine synthase: ribH (M3M28_02540).
- 6,7-Dimethyl-8-(D-ribityl)lumazine <=> Riboflavin. 2 6,7-Dimethyl-8-(D-ribityl)lumazine <=> Riboflavin + 5-Amino-6-(1-D-ribitylamino)uracil (R00066, EC 2.5.1.9). Catalysed by riboflavin synthase: M3M28_02550.
- Riboflavin <=> FMN. ATP + Riboflavin <=> ADP + FMN (R00549, EC 2.7.1.26). Catalysed by riboflavin kinase / FMN adenylyltransferase: M3M28_05720.
- FMN <=> FAD. ATP + FMN <=> Diphosphate + FAD (R00161, EC 2.7.7.2). Catalysed by riboflavin kinase / FMN adenylyltransferase: M3M28_05720.
- 2-Methoxy-6-all-trans-polyprenyl-1,4-benzoquinol <=> 5-Methoxy-2-methyl-3-(all-trans-polyprenyl)benzene-1,4-diol. S-Adenosyl-L-methionine + 2-Methoxy-6-all-trans-polyprenyl-1,4-benzoquinol <=> S-Adenosyl-L-homocysteine + 5-Methoxy-2-methyl-3-(all-trans-polyprenyl)benzene-1,4-diol (R09737, EC 2.1.1.201). Catalysed by demethylmenaquinone methyltransferase / 2-methoxy-6-polyprenyl-1,4-benzoquinol methylase: M3M28_11155.
- D-Fructose 6-phosphate <=> D-Mannose 6-phosphate. D-Mannose 6-phosphate <=> D-Fructose 6-phosphate (R00772, EC 5.3.1.8). Catalysed by mannose-6-phosphate isomerase: manA (M3M28_10085).
- D-Mannose 6-phosphate <=> D-Mannose 1-phosphate (R01818, EC 5.4.2.8). Catalysed by phosphomannomutase: M3M28_10050, M3M28_10355.
- D-Mannose 1-phosphate <=> GDP-mannose. GTP + D-Mannose 1-phosphate <=> Diphosphate + GDP-mannose (R00885, EC 2.7.7.13). Catalysed by mannose-1-phosphate guanylyltransferase: M3M28_10425.
- Uroporphyrinogen III <=> Precorrin 2. 2 S-Adenosyl-L-methionine + Uroporphyrinogen III <=> 2 S-Adenosyl-L-homocysteine + Precorrin 2 (R03194, EC 2.1.1.107). Catalysed by uroporphyrinogen III methyltransferase / synthase: M3M28_11645.
- Anthraniloyl-CoA <=> 2-Methylquinolin-4-ol. Anthraniloyl-CoA + 2 Malonyl-CoA <=> 2-Methylquinolin-4-ol + 3 CO2 + 3 CoA (R12049, EC 2.3.1.-). Catalysed by acyl carrier protein: M3M28_06005.
- Indoleglycerol phosphate <=> Indole. Indoleglycerol phosphate <=> Indole + D-Glyceraldehyde 3-phosphate (R02340, EC 4.2.1.20). Catalysed by tryptophan synthase alpha chain: trpA; tryptophan synthase beta chain: trpB.
- L-Methionine <=> S-Adenosyl-L-methionine. Orthophosphate + Diphosphate + S-Adenosyl-L-methionine <=> ATP + L-Methionine + H2O (R00177, EC 2.5.1.6). Catalysed by S-adenosylmethionine synthetase: metK (M3M28_06775).
- L-Arogenate <=> L-Phenylalanine. L-Arogenate <=> L-Phenylalanine + H2O + CO2 (R00691, EC 4.2.1.51, 4.2.1.91). Catalysed by cyclohexadienyl dehydratase: M3M28_03170; prephenate dehydratase: pheA.
- trans,trans-Farnesyl diphosphate <=> di-trans,poly-cis-Undecaprenyl diphosphate. trans,trans-Farnesyl diphosphate + 8 Isopentenyl diphosphate <=> di-trans,poly-cis-Undecaprenyl diphosphate + 8 Diphosphate (R06447, EC 2.5.1.31). Catalysed by undecaprenyl diphosphate synthase: M3M28_05870.
- Acyl-carrier protein + Malonyl-CoA <=> Malonyl-[acyl-carrier protein]. Malonyl-CoA + Acyl-carrier protein <=> CoA + Malonyl-[acyl-carrier protein] (R01626, EC 2.3.1.39). Catalysed by [acyl-carrier-protein] S-malonyltransferase: M3M28_06015.
- Acetyl-CoA <=> Malonyl-CoA. ATP + Acetyl-CoA + HCO3- <=> ADP + Orthophosphate + Malonyl-CoA (R00742, EC 6.4.1.2). Catalysed by acetyl-CoA/propionyl-CoA/long-chain acyl-CoA carboxylase, biotin carboxylase, biotin carboxyl carrier protein: M3M28_10205, M3M28_10315.
